One subsystem of AGORA2 Streptococcus mutans NFSM2, a genome-scale metabolic model of Streptococcus mutans NFSM2, version 2.01: 27 reactions and 17 genes.

1. alcophosphamide:NAD+ oxidoreductase
   Aldophosphamide + H+ + NADH <-> Alcophosphamide + NAD+  (cytosol)
   Genes: SMU52_RS04425 or SMU52_RS00485

2. 2-carboxybenzaldehyde dehydrogenase
   H2O + NAD+ + o-Formylbenzoic acid <-> 2 H+ + NADH + Phthalate  (cytosol)
   Genes: WP_002279763.1 or SMU52_RS03710

3. cis-3-Chloro-2-propene-1-ol:NAD+ oxidoreductase
   cis-3-Chloro-2-propene-1-ol + NAD+ <-> cis-3-Chloroallyl aldehyde + H+ + NADH  (cytosol)
   Genes: SMU52_RS04425 or SMU52_RS00485

4. Cyromazine hydrolase
   Cyclopropylmelamine + H2O + H+ <-> N-Cyclopropylammeline + Ammonium  (cytosol)
   Genes: SMU52_RS00285

5. N-Cyclopropylammeline Hydrolase
   N-Cyclopropylammeline + H2O + H+ <-> N-Cyclopropylammelide + Ammonium  (cytosol)
   Genes: SMU52_RS00285

6. N-Cyclopropylammelide Hydrolase
   N-Cyclopropylammelide + H2O + H+ <-> Cyanuric acid + Cyclopropylamine  (cytosol)
   Genes: SMU52_RS00285

7. Dichloromethane chloride-lyase (chloride-hydrolysing)
   Dichloromethane + H2O <-> 2 Hydrochloric Acid + formaldehyde  (cytosol)
   Genes: I6L88_RS04170 [WP_002265026.1] or SMU52_RS05830

8. formaldehyde:NAD+ oxidoreductase (mycothiol-formylating)
   formaldehyde + Mycothiol + NAD+ <-> H+ + NADH + S-Formylmycothiol  (cytosol)
   Genes: SMU52_RS03710 or WP_002279763.1

9. 5-deoxy-5-fluorocytidine aminohydrolase
   5-Deoxy-5-fluorocytidine + H2O + H+ <-> 5-Deoxy-5-fluorouridine + Ammonium  (cytosol)
   Genes: SMU52_RS02685

10. N-Formimino-L-aspartate hydroxylase
   N-Formimino-L-aspartate <-> H2O + Imidazolone acetate  (cytosol)
   Genes: SMU52_RS06745

11. 5-fluorouridine monophosphate:diphosphate phospho-alpha-D-ribosyl-transferase
   5-Fluorouracil + H+ + 5-Phospho-alpha-D-ribose 1-diphosphate <-> 5-Fluorouridine monophosphate + Diphosphate  (cytosol)
   Genes: SMU52_RS01650 or purF [WP_002263130.1]

12. 2-Hydroxy-cyclohexan-1-one amidohydrolase
   epsilon-Caprolactam + H2O <-> 6-Aminohexanoate  (cytosol)
   Genes: SMU52_RS06745

13. Trichloroethanol:NAD+ Oxidoreductase, EC 1.1.1.1
   Chloral Hydrate + H+ + NADH -> Trichloroethanol + H2O + NAD+  (cytosol)
   Genes: SMU52_RS00485 or SMU52_RS04425

14. 4-Hydroxymethylsalicylaldehyde: NAD+ Oxidoreductase
   2-Hydroxy-4-hydroxymethyl-benzaldehyde + H2O + NAD+ <-> 4-Hydroxymethylsalicylate + 2 H+ + NADH  (cytosol)
   Genes: WP_002279763.1 or SMU52_RS03710

15. 1-Hydroxy-2-naphthaldehyde: NAD+ Oxidoreductase
   1-Hydroxy-2-naphthaldehyde + H2O + NAD+ <-> 1-Hydroxy-2-naphthoate + 2 H+ + NADH  (cytosol)
   Genes: WP_002279763.1 or SMU52_RS03710

16. 2-hydroxy-6-oxocyclohexane-1-carbonyl-CoA hydrolase (decyclizing)
   6-Oxo-2-hydroxycyclohexane-1-carboxyl-CoA + H2O <-> 3-Hydroxypimelyl-CoA + H+  (cytosol)
   Genes: WP_002263487.1 or SMU52_RS01835

17. 4-hydroxy-5-phenyltetrahydro-1,3-oxazin-2-one:NAD+ oxidoreductase
   4-Hydroxy-5-phenyltetrahydro-1,3-oxazin-2-one + NAD+ <-> 5-Phenyl-1,3-oxazinane-2,4-dione + H+ + NADH  (cytosol)
   Genes: SMU52_RS00485 or SMU52_RS04425

18. 3-Isopropylbut-3-enoyl-CoA thioesterase
   3-Isopropylbut-3-enoyl-CoA + H2O <-> 3-Isopropylbut-3-enoic acid + CoA + 2 H+  (cytosol)
   Genes: WP_002263487.1 or SMU52_RS01835

19. 2-Ketocyclohexane-1-carboxyl-CoA Hydrolase
   2-Oxocyclohexane-1-carbonyl-CoA + H2O <-> 2 H+ + Pimeloyl-CoA  (cytosol)
   Genes: WP_002263487.1 or SMU52_RS01835

20. ATP:5-methyldeoxycytidine-5-phosphate phosphotransferase
   ATP + Deoxy-5-methylcytidylate <-> 5-Methyldeoxycytidine diphosphate + ADP  (cytosol)
   Genes: pyrH [WP_002265266.1]

21. 3-Methylsalicylaldehyde: NAD+ Oxidoreductase
   H2O + 2-Hydroxy-3-methylbenzaldehyde + NAD+ <-> 3-Methylsalicylate + 2 H+ + NADH  (cytosol)
   Genes: SMU52_RS03710 or WP_002279763.1

22. 1-Naphthaldehyde: NAD+ Oxidoreductase
   1-Naphthaldehyde + H2O + NAD+ <-> alpha-Naphthoic acid + 2 H+ + NADH  (cytosol)
   Genes: SMU52_RS03710 or WP_002279763.1

23. 2-Naphthaldehyde: NAD+ Oxidoreductase
   2-Naphthaldehyde + H2O + NAD+ <-> beta-Naphthoic acid + 2 H+ + NADH  (cytosol)
   Genes: SMU52_RS03710 or WP_002279763.1

24. 2-phenyl-1,3-propanediol monocarbamate:NAD+ oxidoreductase
   2-Phenyl-1,3-propanediol monocarbamate + NAD+ <-> 3-Carbamoyl-2-phenylpropionaldehyde + H+ + NADH  (cytosol)
   Genes: SMU52_RS04425 or SMU52_RS00485

25. trans-3-Chloro-2-propene-1-ol:NAD+ oxidoreductase
   NAD+ + trans-3-Chloro-2-propene-1-ol <-> H+ + NADH + trans-3-Chloroallyl aldehyde  (cytosol)
   Genes: SMU52_RS04425 or SMU52_RS00485

26. 6-thioinosine 5-monophosphate:NAD+ oxidoreductase
   6-Thioinosine 5-monophosphate + H2O + NAD+ <-> 6-Thioxanthine 5-monophosphate + H+ + NADH  (cytosol)
   Genes: WP_002262457.1

27. ATP:viomycin O-phosphotransferase
   ATP + Viomycin <-> ADP + H+ + O-Phosphoviomycin  (cytosol)
   Genes: I6L88_RS02015 [WP_002262954.1] or SMU52_RS06495

Subsystem: Xenobiotics metabolism